Histidine metabolism in Prochlorococcus marinus (strain MIT 9313)
Subsystem of Path2Models BMID000000140492, a genome-scale metabolic model of Prochlorococcus marinus (strain MIT 9313). It holds 12 reactions and 16 genes.
The model assigns no subsystems; reactions are grouped by the KEGG pathway of their KEGG reaction, so a group may be only a fragment of its pathway. Arrows are two-way because the pipeline did not curate directions.

reaction | equation | compartment | EC | gene rule | PMID
1-(5-phospho-D-ribosyl)-ATP:diphosphate phospho-alpha-D-ribosyl-transferase | ATP + 5-phosphoribosyl diphosphate <=> diphosphate(3-) + 1-(5-phospho-D-ribosyl)-ATP | intracellular | 2.4.2.17 | PMT0698 or PMT1193 | -
Phosphoribosyl-ATP pyrophosphohydrolase | H(+) + diphosphate(3-) + 1-(5-phosphoribosyl)-5'-AMP <=> 1-(5-phospho-D-ribosyl)-ATP + H2O | intracellular | 3.6.1.31 | PMT0453 | -
5-Amino-2-oxopentanoate:2-oxoglutarate aminotransferase | 3-(imidazol-4-yl)-2-oxopropyl phosphate(2-) + L-glutamate <=> L-histidinol phosphate(1-) + 2-oxoglutarate | intracellular | 2.6.1.9 | PMT2069 | -
D-erythro-1-(Imidazol-4-yl)glycerol 3-phosphate hydro-lyase | 3-(imidazol-4-yl)-2-oxopropyl phosphate(2-) + H2O <=> D-erythro-1-(imidazol-4-yl)glycerol 3-phosphate(2-) | intracellular | 4.2.1.19 | PMT1880 | -
R04558 | H(+) + D-erythro-1-(imidazol-4-yl)glycerol 3-phosphate(2-) + 5-amino-1-(5-phospho-D-ribosyl)imidazole-4-carboxamide(2-) + L-glutamate <=> 5-[(5-phospho-1-deoxy-D-ribulos-1-ylimino)methylamino]-1-(5-phospho-D-ribosyl)imidazole-4-carboxamide + L-glutamine zwitterion | intracellular | 2.4.2.-, 4.1.3.- | PMT0100 or PMT0274 or PMT0099 or PMT1128 | -
N-(5'-Phospho-D-ribosylformimino)-5-amino-1- (5''-phospho-D-ribosyl)-4-imidazolecarboxamide ketol-isomerase | 1-(5-phospho-D-ribosyl)-5-[(5-phospho-D-ribosylamino)methylideneamino]imidazole-4-carboxamide(4-) <=> 5-[(5-phospho-1-deoxy-D-ribulos-1-ylimino)methylamino]-1-(5-phospho-D-ribosyl)imidazole-4-carboxamide | intracellular | 5.3.1.16 | PMT0520 | -
1-(5-phospho-D-ribosyl)-AMP 1,6-hydrolase | 1-(5-phospho-D-ribosyl)-5-[(5-phospho-D-ribosylamino)methylideneamino]imidazole-4-carboxamide(4-) <=> 1-(5-phosphoribosyl)-5'-AMP + H2O | intracellular | 3.5.4.19 | PMT0453 | -
N-Formyl-L-aspartate amidohydrolase | H2O + N-formyl-L-aspartate(2-) <=> formate + L-aspartate(1-) | intracellular | 3.5.1.15, 3.5.1.8 | PMT1537 | -
S-adenosyl-L-methionine:L-histidine N-methyltransferase | H(+) + S-adenosyl-L-homocysteine + N(pros)-methyl-L-histidine <=> L-histidine zwitterion + S-adenosyl-L-methionine | intracellular | 2.1.1.- | PMT0173 or PMT0737 or PMT1242 | -
L-histidinal:NAD+ oxidoreductase | H2O + L-histidinal + NAD(+) <=> 2 H(+) + NADH(2-) + L-histidine zwitterion | intracellular | 1.1.1.23 | PMT1510 | -
Imidazole acetaldehyde:NAD+ oxidoreductase | 2 H(+) + NADH(2-) + imidazole-4-acetate <=> imidazole-4-acetaldehyde + H2O + NAD(+) | intracellular | 1.2.1.3 | PMT0191 | -
L-Histidinol:NAD+ oxidoreductase | H(+) + NADH(2-) + L-histidinal <=> L-histidinol(1+) + NAD(+) | intracellular | 1.1.1.23 | PMT1510 | -